Reactions with no subsystem in Salmonella enterica subsp enterica serovar Newport str CVM 19593
Subsystem of AGORA2 Salmonella enterica subsp enterica serovar Newport str CVM 19593, a genome-scale metabolic model of Salmonella enterica subsp enterica serovar Newport str CVM 19593, version 2.01. It holds 32 reactions and 22 genes.

reaction | equation | compartment | EC | gene rule | PMID
ATPS4pp: ATP synthase (four protons for one ATP), periplasmatic | ADP [cytosol] + 4 H+ [periplasm] + phosphate [cytosol] → ATP [cytosol] + H2O [cytosol] + 3 H+ [cytosol] | several | - | - | -
CYTBDpp: cytochrome oxidase bd (ubiquinol-8: 2 protons), periplasmatic | 2 H+ [cytosol] + 0.5 O2 [cytosol] + Ubiquinol-8 [cytosol] → H2O [cytosol] + 2 H+ [periplasm] + Ubiquinone-8 [cytosol] | several | - | - | -
FDH2pp: formate dehydrogenase (quinone-8: 2 protons), periplasmatic | Formate [cytosol] + 3 H+ [cytosol] + Ubiquinone-8 [cytosol] → CO2 [cytosol] + 2 H+ [periplasm] + Ubiquinol-8 [cytosol] | several | - | - | -
FE2DH: Fe2 NAD oxidoreductase | 2 Fe2+ + H+ + NAD+ ⇌ 2 Fe3+ + NADH | cytosol | - | SEEN593_RS29265 | -
bio1 | 0.0079397 10-Formyltetrahydrofolate + 0.0079397 2-Demethylmenaquinone 8 + 0.0079397 5-Methyltetrahydrofolate + 0.0079397 acyl carrier protein + 0.0018061 Peptidoglycan polymer (n subunits) + 0.0079397 Adenosylcobalamin + 0.26756 L-alanine + 0.0079397 S-Adenosyl-L-methionine + 0.1934 L-arginine + 0.14833 L-asparagine + 0.14833 L-aspartate + 41.2914 ATP + 0.0079397 calcium(2+) + 0.0079397 Chloride + 0.0085871 cardiolipin (tetraoctadecanoyl, n-C18:0) + 0.0085871 cardiolipin (14-methyl-hexadecanoyl, anteiso-C17) + 0.0085871 cardiolipin (15-methyl-hexadecanoyl, iso-C17) + 0.0079397 CoA + 0.0079397 Co2+ + 0.025039 core oligosaccharide lipid A + 0.026124 CTP + 0.0079397 Cu2+ + 0.056954 L-cysteine + 0.012845 dATP + 0.014028 dCTP + 0.014028 dGTP + DNA replication + 0.02504 dTDP-L-rhamnose + 0.012845 dTTP + 0.0079397 FAD + 0.0079397 Fe2+ + 0.0079397 Fe3+ + 0.261 L-glutamine + 0.261 L-glutamate + 0.40933 Glycine + 0.0079397 Reduced glutathione + 0.042403 GTP + 41.257 H+ + 0.081948 L-histidine + 0.27043 L-isoleucine + 0.0079397 potassium + 0.02504 KDO(2)-lipid IV(A) with laurate + 0.34746 L-leucine + 0.3237 L-lysine + 0.1135 L-methionine + 0.0079397 magnesium + 0.0079397 Mn2+ + 0.0079397 Menaquinone 8 + 0.0079397 NAD+ + 0.0079397 NADP+ + 0.0085871 phosphatidylethanolamine (dioctadecanoyl, n-C18:0) + 0.0085871 Phosphatidylethanolamine (14-methyl-hexadecanoyl, anteiso-C17) + 0.0085871 Phosphatidylethanolamine (15-methyl-hexadecanoyl, iso-C17) + 0.0085871 Phosphatidylglycerol (dioctadecanoyl, n-C18:0) + 0.0085871 Phosphatidylglycerol (14-methyl-hexadecanoyl, anteiso-C17) + 0.0085871 Phosphatidylglycerol (15-methyl-hexadecanoyl, iso-C17) + 0.17619 L-phenylalanine + 0.0079397 Protoheme + 0.16103 L-proline + Protein biosynthesis + 0.0079397 Putrescine + 0.0079397 Pyridoxal 5-phosphate + 0.0079397 Ubiquinone-8 + 0.0079397 Riboflavin + RNA transcription + 0.21675 L-serine + 0.0079397 Siroheme + 0.0079397 sulfate + 0.0079397 Spermidine + 0.0079397 5,6,7,8-Tetrahydrofolate + 0.0079397 Thiamine diphosphate + 0.18684 L-threonine + 0.054496 L-tryptophan + 0.11104 L-tyrosine + 0.0018061 Undecaprenyl diphosphate + 0.028225 UTP + 0.30772 L-valine + 0.0079397 Zinc → 0.0072242 Peptidoglycan polymer (n-1 subunits) + 41.257 ADP + 0.0079397 apoprotein + Produced biomass + 0.0079397 Cobinamide + 0.0079397 5,6-Dimethylbenzimidazole + 45.354 H2O + 41.2491 phosphate + 0.18489 Diphosphate | cytosol | - | - | -
FLVRx: flavin reductase (NAD) | H+ + NADH + Riboflavin → NAD+ + Reduced riboflavin | cytosol | 1.5.1.36, 1.5.1.41 | SEEN593_RS31895 | -
FRDO: frdo | Reduced ferredoxin + NADP+ → Oxidized ferredoxin + H+ + NADPH | cytosol | 1.18.1.2 | SEEN593_RS35825 or WP_000796293.1 | -
HYD1pp: hydrogenase (ubiquinone-8: 2 protons), periplasmatic | Hydrogen [cytosol] + 2 H+ [cytosol] + Ubiquinone-8 [cytosol] → 2 H+ [periplasm] + Ubiquinol-8 [cytosol] | several | - | - | -
NADH5: NADH dehydrogenase (ubiquinone-8 ) | H+ + NADH + Ubiquinone-8 → NAD+ + Ubiquinol-8 | cytosol | 1.6.5.3 | SEEN593_RS39275 or WP_000211053.1 | -
NADH6pp: NADH dehydrogenase (ubiquinone-8 & 3.5 protons), periplasmatic | 4.5 H+ [cytosol] + NADH [cytosol] + Ubiquinone-8 [cytosol] → 3.5 H+ [periplasm] + NAD+ [cytosol] + Ubiquinol-8 [cytosol] | several | - | - | -
NO3R1pp: Nitrate reductase (Ubiquinol-8), periplasmatic | 2 H+ [cytosol] + Nitrate [cytosol] + Ubiquinol-8 [cytosol] → H2O [cytosol] + 2 H+ [periplasm] + Nitrite [cytosol] + Ubiquinone-8 [cytosol] | several | - | - | -
NTRIR5: Cytochrome c nitrite reductase | 6 Ferricytochrome c + 2 H2O + Ammonium ⇌ 6 Ferrocytochrome C + 8 H+ + Nitrite | cytosol | 1.7.2.2 | SEEN593_RS34460 | -
NO3rPuqpp: Respiratory nitrate reductase, periplasmic (Ubiquinol), periplasmatic | Nitrate [periplasm] + Ubiquinol-8 [cytosol] → H2O [periplasm] + Nitrite [periplasm] + Ubiquinone-8 [cytosol] | several | - | - | -
NO2rPmqpp: Ammonia-forming cytochrome c nitrite reductase, periplasmic (Menaquinol), periplasmatic | 2 H+ [periplasm] + 3 Menaquinol 8 [cytosol] + Nitrite [periplasm] → 2 H2O [periplasm] + 3 Menaquinone 8 [cytosol] + Ammonium [periplasm] | several | - | - | -
HYD2pp: Hydrogenase (menaquinone8: 2 protons), periplasmatic | Hydrogen [cytosol] + 2 H+ [cytosol] + Menaquinone 8 [cytosol] → 2 H+ [periplasm] + Menaquinol 8 [cytosol] | several | - | - | -
CYOmqpp: Cytochrome oxidase, proton pump (Menaquinol), periplasmatic | 4 H+ [cytosol] + Menaquinol 8 [cytosol] + 0.5 O2 [cytosol] → H2O [cytosol] + 4 H+ [periplasm] + Menaquinone 8 [cytosol] | several | - | - | -
NADH10: NADH dehydrogenase (menaquinone-8 & 0 protons) | H+ + Menaquinone 8 + NADH → Menaquinol 8 + NAD+ | cytosol | 1.6.5.3 | SEEN593_RS39275 or WP_000211053.1 | -
CYTBD2pp: cytochrome oxidase bd (menaquinol-8: 2 protons), periplasmatic | 2 H+ [cytosol] + Menaquinol 8 [cytosol] + 0.5 O2 [cytosol] → H2O [cytosol] + 2 H+ [periplasm] + Menaquinone 8 [cytosol] | several | - | - | -
DMSOR1: Dimethyl sulfoxide reductase (Menaquinol 8) | Dimethyl sulfoxide + Menaquinol 8 → Dimethyl sulfide + H2O + Menaquinone 8 | cytosol | 1.8.5.3 | (SEEN593_RS39800 or SEEN593_RS24140 or SEEN593_RS34605) and (SEEN593_RS24130 or SEEN593_RS39810 or SEEN593_RS34595) and (SEEN593_RS39805 or SEEN593_RS34600) | -
DMSORmqpp: Dimethyl sulfoxide reductase (Menaquinol), periplasmatic | Dimethyl sulfoxide [periplasm] + Menaquinol 8 [cytosol] → Dimethyl sulfide [periplasm] + H2O [periplasm] + Menaquinone 8 [cytosol] | several | - | - | -
NO3R2pp: Nitrate reductase (Menaquinol-8), periplasmatic | 2 H+ [cytosol] + Menaquinol 8 [cytosol] + Nitrate [cytosol] → H2O [cytosol] + 2 H+ [periplasm] + Menaquinone 8 [cytosol] + Nitrite [cytosol] | several | - | - | -
NO3rPmqpp: Respiratory nitrate reductase, periplasmic (Menaquinol), periplasmatic | Menaquinol 8 [cytosol] + Nitrate [periplasm] → H2O [periplasm] + Menaquinone 8 [cytosol] + Nitrite [periplasm] | several | - | - | -
NO2rPuqpp: Ammonia-forming cytochrome c nitrite reductase, periplasmic (Ubiquinol), periplasmatic | 2 H+ [periplasm] + Nitrite [periplasm] + 3 Ubiquinol-8 [cytosol] → 2 H2O [periplasm] + Ammonium [periplasm] + 3 Ubiquinone-8 [cytosol] | several | - | - | -
TMAOR1: Trimethylamine N-oxide reductase (menaquinol 8) | H+ + Menaquinol 8 + Trimethylamine N-oxide → H2O + Menaquinone 8 + trimethylamine | cytosol | 1.6.6.9 | (SEEN593_RS24140 or SEEN593_RS34605 or SEEN593_RS39800) and (SEEN593_RS34595 or SEEN593_RS24130 or SEEN593_RS39810) and (SEEN593_RS39805 or SEEN593_RS34600) | -
TMAOR1epp: Trimethylamine N-oxide reductase menaquinol 8 (extracellular) irreversible, periplasmatic | H+ [periplasm] + Menaquinol 8 [cytosol] + Trimethylamine N-oxide [periplasm] → H2O [periplasm] + Menaquinone 8 [cytosol] + trimethylamine [periplasm] | several | - | - | -
TMAOR2epp: Trimethylamine N-oxide reductase demethylmenaquinol 8 (extracellular), periplasmatic | 2-Demethylmenaquinol 8 [cytosol] + H+ [periplasm] + Trimethylamine N-oxide [periplasm] ⇌ 2-Demethylmenaquinone 8 [cytosol] + H2O [periplasm] + trimethylamine [periplasm] | several | - | - | -
HYD3: Hydrogenase (Demethylmenaquinone-8: 2 protons) | 2-Demethylmenaquinone 8 + Hydrogen → 2-Demethylmenaquinol 8 | cytosol | 1.12.99.6 | (SEEN593_RS29720 or SEEN593_RS41800 or SEEN593_RS33645) and (SEEN593_RS29725 or SEEN593_RS41815 or SEEN593_RS33650) | -
DMSOR2: Dimethyl sulfoxide reductase (Demethylmenaquinol 8) | 2-Demethylmenaquinol 8 + Dimethyl sulfoxide → 2-Demethylmenaquinone 8 + Dimethyl sulfide + H2O | cytosol | 1.8.5.3 | (SEEN593_RS34595 or SEEN593_RS39810 or SEEN593_RS24130) and (SEEN593_RS34600 or SEEN593_RS39805) and (SEEN593_RS39800 or SEEN593_RS34605 or SEEN593_RS24140) | -
NADH9: NADH dehydrogenase (demethylmenaquinone-8 & 0 protons) | 2-Demethylmenaquinone 8 + H+ + NADH → 2-Demethylmenaquinol 8 + NAD+ | cytosol | 1.6.5.3 | SEEN593_RS39275 or WP_000211053.1 | -
DMSORdmqpp: Dimethyl sulfoxide reductase (2-demethylmenaquinone), periplasmatic | 2-Demethylmenaquinol 8 [cytosol] + Dimethyl sulfoxide [periplasm] → 2-Demethylmenaquinone 8 [cytosol] + Dimethyl sulfide [periplasm] + H2O [periplasm] | several | - | - | -
TMAOR2: Trimethylamine N-oxide reductase (demethylmenaquinol 8) | 2-Demethylmenaquinol 8 + H+ + Trimethylamine N-oxide → 2-Demethylmenaquinone 8 + H2O + trimethylamine | cytosol | 1.6.6.9 | (SEEN593_RS34605 or SEEN593_RS24140 or SEEN593_RS39800) and (SEEN593_RS34595 or SEEN593_RS24130 or SEEN593_RS39810) and (SEEN593_RS39805 or SEEN593_RS34600) | -
SNG3PQOR: sn-glycerol 3-phosphate:quinone oxidoreductase | Glycerol 3-phosphate + Chinone ⇌ Dihydroxyacetone phosphate + Hydroquinone | cytosol | - | WP_000448180.1 | -